Glutathione metabolism in Staphylococcus aureus subsp aureus 55 2053
Subsystem of AGORA2 Staphylococcus aureus subsp aureus 55 2053, a genome-scale metabolic model of Staphylococcus aureus subsp aureus 55 2053, version 2.01. It holds 6 reactions and 4 genes.

1. (5-Glutamyl)-peptide:amino-acid 5-glutamyltransferase (5GLUP5T1), EC 2.3.2.2
   L-3-Cyanoalanine + L-glutamate + H+ <-> gamma-Glutamyl-beta-cyanoalanine + H2O  (cytosol)
   Genes: SAAG_RS00745

2. (5-Glutamyl)-peptide:amino-acid 5-glutamyltransferase (5GLUP5T2), EC 2.3.2.2
   L-3-Cyanoalanine + L-glutamate + 2 H+ -> gamma-Glutamyl-3-aminopropiononitrile + CO2 + H2O  (cytosol)
   Genes: SAAG_RS00745

3. Alanyl Aminopeptidase (Cys-Gly) (AMPTASECG), EC 3.4.11.1, 3.4.11.2, 3.4.11.23, 3.4.13.-, 3.4.13.18
   L-cysteinylglycine + H2O -> L-cysteine + Glycine  (cytosol)
   Genes: SAAG_RS09530 or SAAG_RS03965 or SAAG_RS07500

4. Gamma-Glutamylcysteine Synthetase (GLUCYS), EC 6.3.2.2
   ATP + L-cysteine + L-glutamate -> ADP + gamma-L-Glutamyl-L-cysteine + H+ + phosphate  (cytosol)

5. Glutathione Synthetase (GTHS), EC 6.3.2.3
   ATP + gamma-L-Glutamyl-L-cysteine + Glycine -> ADP + Reduced glutathione + H+ + phosphate  (cytosol)

6. Gamma-glutamyltransferase (GGTA), EC 2.3.2.2
   L-cysteinylglycine + L-glutamate -> Reduced glutathione + H2O  (cytosol)
   Genes: SAAG_RS00745